AGORA2 Streptococcus pneumoniae GA04216: Phenylalanine metabolism
Organism: Streptococcus pneumoniae GA04216
11 reactions and 12 genes.

reaction | equation | compartment | EC | gene rule | PMID
DDPA: 3-deoxy-D-arabino-heptulosonate 7-phosphate synthetase | D-Erythrose 4-phosphate + H2O + Phosphoenolpyruvate → 2-Dehydro-3-deoxy-D-arabino-heptonate 7-phosphate + phosphate | cytosol | 4.1.2.15 | (CN21_RS10820 or CN21_RS10815) and unknown genes | -
DHQS: 3-dehydroquinate synthase | 2-Dehydro-3-deoxy-D-arabino-heptonate 7-phosphate → 3-Dehydroquinate + phosphate | cytosol | 4.2.3.4 | CN21_RS09215 | -
DHQTi: 3-dehydroquinate dehydratase, irreversible | 3-Dehydroquinate → 3-Dehydroshikimate + H2O | cytosol | 4.2.1.10 | CN21_RS09225 | -
SHK3Dr: shikimate dehydrogenase | 3-Dehydroshikimate + H+ + NADPH ⇌ NADP+ + Shikimate | cytosol | 1.1.1.25 | CN21_RS09220 | -
SHKK: shikimate kinase | ATP + Shikimate → ADP + H+ + Shikimate 5-phosphate | cytosol | 2.7.1.71 | 1069624.3.1271_1.peg | -
PSCVT: 3-phosphoshikimate 1-carboxyvinyltransferase | Phosphoenolpyruvate + Shikimate 5-phosphate ⇌ 5-O-(1-Carboxyvinyl)-3-phosphoshikimate + phosphate | cytosol | 2.5.1.19 | 1069624.3.1272_6.peg | -
CHORS: chorismate synthase | 5-O-(1-Carboxyvinyl)-3-phosphoshikimate → chorismate + phosphate | cytosol | 4.2.3.5 | 1069624.3.1275_9.peg | -
CHORM: chorismate mutase | chorismate → Prephenate | cytosol | 5.4.99.5 | 1069624.3.1214_10.peg | -
LARGNAT: L-arogenate:2-oxoglutarate aminotransferase | L-Arogenate + Oxaloacetate ⇌ L-aspartate + Prephenate | cytosol | 2.6.1.57 | 1069624.3.1443_21.peg or 1069624.3.40_18.peg | -
PPNDH: prephenate dehydratase | H+ + Prephenate → CO2 + H2O + keto-phenylpyruvate | cytosol | 4.2.1.51 | 1069624.3.1270_13.peg | -
PHETA1: Phenylalanine Transaminase | 2-Oxoglutarate + L-phenylalanine ⇌ L-glutamate + keto-phenylpyruvate | cytosol | 2.6.1.1, 2.6.1.42, 2.6.1.5, 2.6.1.57, 2.6.1.58, 2.6.1.9 | 1069624.3.1443_21.peg or 1069624.3.40_18.peg | -